De Novo Triacylglycerol Biosynthesis TG(18:0/22:4(7Z,10Z,13Z,16Z)/20:4(5Z,8Z,11Z,14Z)) (SMP0018685, PW019560)

Organism: Homo sapiens
Category: Metabolic

Description:
A triglyceride (TG, triacylglycerol, TAG, or triacylglyceride) is an ester derived from glycerol and three fatty acids. Triglycerides are the main constituents of body fat in humans and other animals, as well as vegetable fat. They are also present in the blood to enable the bidirectional transference of adipose fat and blood glucose from the liver, and are a major component of human skin oils. (Wikipedia) De novo biosynthesis of triglycerides is also known as the phosphatidic acid pathway, and it is mainly associated with the liver and adipose tissue. All membrane-localized enzymes are coloured dark green in the image. First, dihydroxyacetone phosphate (or glycerone phosphate) from glycolysis is used by the cytosolic enzyme glycerol-3-phosphate dehydrogenase [NAD(+)] to synthesize sn-glycerol 3-phosphate. Second, the mitochondrial outer membrane enzyme glycerol-3-phosphate acyltransferase esterifies an acyl-group to the sn-1 position of sn-glycerol 3-phosphate to form 1-acyl-sn-glycerol 3-phosphate (lysophosphatidic acid or LPA). The next three steps are localized to the endoplasmic reticulum membrane. The enzyme 1-acyl-sn-glycerol-3-phosphate acyltransferase converts LPA into phosphatidic acid (1,2-diacyl-sn-glycerol 3-phosphate) by esterifying an acyl-group to the sn-2 position of the glycerol backbone. Next, magnesium-dependent phosphatidate phosphatase catalyzes the conversion of phosphatidic acid into diacylglycerol. Last, the enzyme diacylglycerol O-acyltransferase synthesizes triacylglycerol from diacylglycerol and a fatty acyl-CoA.

Proteins:
Glycerol-3-phosphate acyltransferase 1, mitochondrial (GPAM, Q9HCL2); Glycerol-3-phosphate dehydrogenase [NAD(+)], cytoplasmic (GPD1, P21695); 1-acyl-sn-glycerol-3-phosphate acyltransferase alpha (AGPAT1, Q99943); Diacylglycerol O-acyltransferase 1 (DGAT1, O75907); Phosphatidate phosphatase LPIN1 (LPIN1, Q14693)

Metabolites:
Adrenoyl-CoA; Arachidonyl-CoA; Coenzyme A; DG(18:0/22:4(7Z,10Z,13Z,16Z)/0:0); Dihydroxyacetone phosphate; Glycerol 3-phosphate; Hydrogen Ion; LPA(18:0/0:0); NAD; NADH; PA(18:0/22:4(7Z,10Z,13Z,16Z)); Phosphate; Stearoyl-CoA; TG(18:0/22:4(7Z,10Z,13Z,16Z)/20:4(5Z,8Z,11Z,14Z)); Water

Reactions and transport:
1. NADH + Dihydroxyacetone phosphate + Hydrogen Ion => NAD + Glycerol 3-phosphate; catalyst: Glycerol-3-phosphate dehydrogenase [NAD(+)], cytoplasmic (GPD1)
2. Stearoyl-CoA + Glycerol 3-phosphate => Coenzyme A + LPA(18:0/0:0); catalyst: Glycerol-3-phosphate acyltransferase 1, mitochondrial (GPAM)
3. LPA(18:0/0:0) + Adrenoyl-CoA => Coenzyme A + PA(18:0/22:4(7Z,10Z,13Z,16Z)); catalyst: 1-acyl-sn-glycerol-3-phosphate acyltransferase alpha (AGPAT1)
4. Water + PA(18:0/22:4(7Z,10Z,13Z,16Z)) => DG(18:0/22:4(7Z,10Z,13Z,16Z)/0:0) + Phosphate; catalyst: Phosphatidate phosphatase LPIN1 (LPIN1)
5. Arachidonyl-CoA + DG(18:0/22:4(7Z,10Z,13Z,16Z)/0:0) => Coenzyme A + TG(18:0/22:4(7Z,10Z,13Z,16Z)/20:4(5Z,8Z,11Z,14Z)); catalyst: Diacylglycerol O-acyltransferase 1 (DGAT1)

Linked pathways:
Glycolysis via Dihydroxyacetone phosphate

References:
PMID 18238778, PMID 21873652, PMID 16214399, PMID 8944226, PMID 24549054, PMID 7772607, PMID 14702039, PMID 17974005